Retinol metabolism in an organism or community that the file does not name
Subsystem of LR_RA_Cellulose (itsamit/BovineGut), a genome-scale metabolic model of an organism or community that the file does not name. It holds 8 reactions and 8 genes.
The model file names no subsystems; reactions are grouped by the subsystem or pathway that their identifiers have in BiGG, VMH, KEGG or MetaCyc, so a group may be only a fragment of its pathway.

1. Palmitoyl-CoA:retinol O-acyltransferase, EC 2.3.1.76
   Palmitoyl-CoA + Retinol ⇌ Retinol palmitate + CoA  (c0ra)
   Genes: fig|6666666.1104744.peg.299

2. Acyl-CoA:retinol O-acyltransferase, EC 2.3.1.76
   Retinol + Acyl-CoA ⇌ Retinyl ester + CoA + H+  (c0ra)
   Genes: fig|6666666.1104744.peg.299

3. Retinol:NAD+ oxidoreductase, EC 1.1.1.1, 1.1.1.105
   NAD + Retinol ⇌ Retinal + NADH + H+  (c0ra)
   Genes: fig|6666666.1104744.peg.3371 or fig|6666666.1104744.peg.3437 or fig|6666666.1104744.peg.3680

4. Palmitoyl-CoA:retinol O-acyltransferase, EC 2.3.1.76
   11-cis-Retinol + Palmitoyl-CoA ⇌ 11-cis-Retinyl palmitate + CoA  (c0ra)
   Genes: fig|6666666.1104744.peg.299

5. Palmitoyl-CoA:retinol O-acyltransferase, EC 2.3.1.76
   Palmitoyl-CoA + Retinol ⇌ Retinol palmitate + CoA  (c0lr)
   Genes: fig|6666666.1104740.peg.2004

6. Acyl-CoA:retinol O-acyltransferase, EC 2.3.1.76
   Retinol + Acyl-CoA ⇌ Retinyl ester + CoA + H+  (c0lr)
   Genes: fig|6666666.1104740.peg.2004

7. Retinol:NAD+ oxidoreductase, EC 1.1.1.1, 1.1.1.105
   NAD + Retinol ⇌ Retinal + NADH + H+  (c0lr)
   Genes: fig|6666666.1104740.peg.1532 or fig|6666666.1104740.peg.721 or fig|6666666.1104740.peg.1872

8. Palmitoyl-CoA:retinol O-acyltransferase, EC 2.3.1.76
   11-cis-Retinol + Palmitoyl-CoA ⇌ 11-cis-Retinyl palmitate + CoA  (c0lr)
   Genes: fig|6666666.1104740.peg.2004